One subsystem of Path2Models BMID000000140513, a genome-scale metabolic model of Sus scrofa: 1 reaction and 1 gene.
The model assigns no subsystems; reactions are grouped by the KEGG pathway of their KEGG reaction, so a group may be only a fragment of its pathway. Arrows are two-way because the pipeline did not curate directions.

- H2O + 4-Fluoromuconolactone ⇌ 2 H(+) + maleylacetate + fluoride in the intracellular. 4-fluoromuconolactone lactonohydrolase (EC 3.1.1.45), encoded by CMBL.

Subsystem: Fluorobenzoate degradation